Pathway: Metabolic pathways - Dyadobacter pollutisoli (part 1 of 7)
KEGG pathway dpf01100
Organism: Dyadobacter pollutisoli (Prokaryotes > Bacteria > Bacteroidota > Dyadobacter)
Genes are placed on KEGG's reference pathway by orthology. The organism may not use every step.
Class: Pathway map

## Fatty acid biosynthesis, elongation (module M00083, complete in this genome)
1. Acetyl-[acyl-carrier protein] + Malonyl-[acyl-carrier protein] <=> Acetoacetyl-[acp]. Acetyl-[acyl-carrier protein] + Malonyl-[acyl-carrier protein] <=> Acetoacetyl-[acp] + CO2 + Acyl-carrier protein (R04355, EC 2.3.1.179, 2.3.1.41). Catalysed by 3-oxoacyl-[acyl-carrier-protein] synthase I: ON006_02860, ON006_14190, ON006_14205, ON006_14230; 3-oxoacyl-[acyl-carrier-protein] synthase II: fabF (ON006_25730), fabF (ON006_31150).
2. Acetoacetyl-[acp] <=> (3R)-3-Hydroxybutanoyl-[acyl-carrier protein]. (3R)-3-Hydroxybutanoyl-[acyl-carrier protein] + NADP+ <=> Acetoacetyl-[acp] + NADPH + H+ (R04533, EC 1.1.1.100). Catalysed by 3-oxoacyl-[acyl-carrier protein] reductase: fabG (ON006_14235), fabG (ON006_17200), ON006_20920, ON006_29445.
3. (3R)-3-Hydroxybutanoyl-[acyl-carrier protein] <=> But-2-enoyl-[acyl-carrier protein]. (3R)-3-Hydroxybutanoyl-[acyl-carrier protein] <=> But-2-enoyl-[acyl-carrier protein] + H2O (R04428, EC 4.2.1.59). Catalysed by 3-hydroxyacyl-[acyl-carrier-protein] dehydratase: ON006_14170; UDP-3-O-[3-hydroxymyristoyl] N-acetylglucosamine deacetylase / 3-hydroxyacyl-[acyl-carrier-protein] dehydratase: ON006_20205.
4. But-2-enoyl-[acyl-carrier protein] <=> Butyryl-[acp]. Butyryl-[acp] + NAD+ <=> But-2-enoyl-[acyl-carrier protein] + NADH + H+ (R04429, EC 1.3.1.9). Catalysed by enoyl-[acyl-carrier protein] reductase I: ON006_24230. Alternatively: Butyryl-[acp] + NADP+ <=> But-2-enoyl-[acyl-carrier protein] + NADPH + H+ (R04430, EC 1.3.1.10). Catalysed by enoyl-[acyl-carrier protein] reductase I: ON006_24230.
5. Butyryl-[acp] + Malonyl-[acyl-carrier protein] <=> 3-Oxohexanoyl-[acp]. Butyryl-[acp] + Malonyl-[acyl-carrier protein] <=> 3-Oxohexanoyl-[acp] + CO2 + Acyl-carrier protein (R04952, EC 2.3.1.179, 2.3.1.41). Catalysed by 3-oxoacyl-[acyl-carrier-protein] synthase I: ON006_02860, ON006_14190, ON006_14205, ON006_14230; 3-oxoacyl-[acyl-carrier-protein] synthase II: fabF.
6. 3-Oxohexanoyl-[acp] <=> (3R)-3-Hydroxyhexanoyl-[acyl-carrier protein]. (3R)-3-Hydroxyhexanoyl-[acyl-carrier protein] + NADP+ <=> 3-Oxohexanoyl-[acp] + NADPH + H+ (R04953, EC 1.1.1.100). Catalysed by 3-oxoacyl-[acyl-carrier protein] reductase: fabG, ON006_20920, ON006_29445.
7. (3R)-3-Hydroxyhexanoyl-[acyl-carrier protein] <=> trans-Hex-2-enoyl-[acp]. (3R)-3-Hydroxyhexanoyl-[acyl-carrier protein] <=> trans-Hex-2-enoyl-[acp] + H2O (R04954, EC 4.2.1.59). Catalysed by 3-hydroxyacyl-[acyl-carrier-protein] dehydratase: ON006_14170; UDP-3-O-[3-hydroxymyristoyl] N-acetylglucosamine deacetylase / 3-hydroxyacyl-[acyl-carrier-protein] dehydratase: ON006_20205.
8. trans-Hex-2-enoyl-[acp] <=> Hexanoyl-[acp]. Hexanoyl-[acp] + NAD+ <=> trans-Hex-2-enoyl-[acp] + NADH + H+ (R04955, EC 1.3.1.9). Catalysed by enoyl-[acyl-carrier protein] reductase I: ON006_24230. Alternatively: Hexanoyl-[acp] + NADP+ <=> trans-Hex-2-enoyl-[acp] + NADPH + H+ (R04956, EC 1.3.1.10). Catalysed by enoyl-[acyl-carrier protein] reductase I: ON006_24230.
9. Hexanoyl-[acp] + Malonyl-[acyl-carrier protein] <=> 3-Oxooctanoyl-[acp]. Hexanoyl-[acp] + Malonyl-[acyl-carrier protein] <=> 3-Oxooctanoyl-[acp] + CO2 + Acyl-carrier protein (R04957, EC 2.3.1.179, 2.3.1.41). Catalysed by 3-oxoacyl-[acyl-carrier-protein] synthase I: ON006_02860, ON006_14190, ON006_14205, ON006_14230; 3-oxoacyl-[acyl-carrier-protein] synthase II: fabF.
10. 3-Oxooctanoyl-[acp] <=> (3R)-3-Hydroxyoctanoyl-[acyl-carrier protein]. (3R)-3-Hydroxyoctanoyl-[acyl-carrier protein] + NADP+ <=> 3-Oxooctanoyl-[acp] + NADPH + H+ (R04536, EC 1.1.1.100). Catalysed by 3-oxoacyl-[acyl-carrier protein] reductase: fabG, ON006_20920, ON006_29445.
11. (3R)-3-Hydroxyoctanoyl-[acyl-carrier protein] <=> trans-Oct-2-enoyl-[acp]. (3R)-3-Hydroxyoctanoyl-[acyl-carrier protein] <=> trans-Oct-2-enoyl-[acp] + H2O (R04537, EC 4.2.1.59). Catalysed by 3-hydroxyacyl-[acyl-carrier-protein] dehydratase: ON006_14170; UDP-3-O-[3-hydroxymyristoyl] N-acetylglucosamine deacetylase / 3-hydroxyacyl-[acyl-carrier-protein] dehydratase: ON006_20205.
12. trans-Oct-2-enoyl-[acp] <=> Octanoyl-[acp]. Octanoyl-[acp] + NAD+ <=> trans-Oct-2-enoyl-[acp] + NADH + H+ (R04958, EC 1.3.1.9). Catalysed by enoyl-[acyl-carrier protein] reductase I: ON006_24230. Alternatively: Octanoyl-[acp] + NADP+ <=> trans-Oct-2-enoyl-[acp] + NADPH + H+ (R04959, EC 1.3.1.10). Catalysed by enoyl-[acyl-carrier protein] reductase I: ON006_24230.
13. Octanoyl-[acp] + Malonyl-[acyl-carrier protein] <=> 3-Oxodecanoyl-[acp]. Octanoyl-[acp] + Malonyl-[acyl-carrier protein] <=> 3-Oxodecanoyl-[acp] + CO2 + Acyl-carrier protein (R04960, EC 2.3.1.179, 2.3.1.41). Catalysed by 3-oxoacyl-[acyl-carrier-protein] synthase I: ON006_02860, ON006_14190, ON006_14205, ON006_14230; 3-oxoacyl-[acyl-carrier-protein] synthase II: fabF.
14. 3-Oxodecanoyl-[acp] <=> (3R)-3-Hydroxydecanoyl-[acyl-carrier protein]. (3R)-3-Hydroxydecanoyl-[acyl-carrier protein] + NADP+ <=> 3-Oxodecanoyl-[acp] + NADPH (R04534, EC 1.1.1.100). Catalysed by 3-oxoacyl-[acyl-carrier protein] reductase: fabG, ON006_20920, ON006_29445.
15. (3R)-3-Hydroxydecanoyl-[acyl-carrier protein] <=> trans-Dec-2-enoyl-[acp]. (3R)-3-Hydroxydecanoyl-[acyl-carrier protein] <=> trans-Dec-2-enoyl-[acp] + H2O (R04535, EC 4.2.1.59). Catalysed by 3-hydroxyacyl-[acyl-carrier-protein] dehydratase: ON006_14170; UDP-3-O-[3-hydroxymyristoyl] N-acetylglucosamine deacetylase / 3-hydroxyacyl-[acyl-carrier-protein] dehydratase: ON006_20205.
16. trans-Dec-2-enoyl-[acp] <=> Decanoyl-[acp]. Decanoyl-[acp] + NAD+ <=> trans-Dec-2-enoyl-[acp] + NADH + H+ (R04961, EC 1.3.1.9). Catalysed by enoyl-[acyl-carrier protein] reductase I: ON006_24230. Alternatively: Decanoyl-[acp] + NADP+ <=> trans-Dec-2-enoyl-[acp] + NADPH + H+ (R04962, EC 1.3.1.10). Catalysed by enoyl-[acyl-carrier protein] reductase I: ON006_24230.
17. Decanoyl-[acp] + Malonyl-[acyl-carrier protein] <=> 3-Oxododecanoyl-[acp]. Decanoyl-[acp] + Malonyl-[acyl-carrier protein] <=> 3-Oxododecanoyl-[acp] + CO2 + Acyl-carrier protein (R04963, EC 2.3.1.179, 2.3.1.41). Catalysed by 3-oxoacyl-[acyl-carrier-protein] synthase I: ON006_02860, ON006_14190, ON006_14205, ON006_14230; 3-oxoacyl-[acyl-carrier-protein] synthase II: fabF.
18. 3-Oxododecanoyl-[acp] <=> (3R)-3-Hydroxydodecanoyl-[acyl-carrier protein]. (3R)-3-Hydroxydodecanoyl-[acyl-carrier protein] + NADP+ <=> 3-Oxododecanoyl-[acp] + NADPH + H+ (R04964, EC 1.1.1.100). Catalysed by 3-oxoacyl-[acyl-carrier protein] reductase: fabG, ON006_20920, ON006_29445.
19. (3R)-3-Hydroxydodecanoyl-[acyl-carrier protein] <=> trans-Dodec-2-enoyl-[acp]. (3R)-3-Hydroxydodecanoyl-[acyl-carrier protein] <=> trans-Dodec-2-enoyl-[acp] + H2O (R04965, EC 4.2.1.59). Catalysed by 3-hydroxyacyl-[acyl-carrier-protein] dehydratase: ON006_14170; UDP-3-O-[3-hydroxymyristoyl] N-acetylglucosamine deacetylase / 3-hydroxyacyl-[acyl-carrier-protein] dehydratase: ON006_20205.
20. trans-Dodec-2-enoyl-[acp] <=> Dodecanoyl-[acyl-carrier protein]. Dodecanoyl-[acyl-carrier protein] + NAD+ <=> trans-Dodec-2-enoyl-[acp] + NADH + H+ (R04724, EC 1.3.1.9). Catalysed by enoyl-[acyl-carrier protein] reductase I: ON006_24230. Alternatively: Dodecanoyl-[acyl-carrier protein] + NADP+ <=> trans-Dodec-2-enoyl-[acp] + NADPH + H+ (R04725, EC 1.3.1.10). Catalysed by enoyl-[acyl-carrier protein] reductase I: ON006_24230.
21. Dodecanoyl-[acyl-carrier protein] + Malonyl-[acyl-carrier protein] <=> 3-Oxotetradecanoyl-[acp]. Dodecanoyl-[acyl-carrier protein] + Malonyl-[acyl-carrier protein] <=> 3-Oxotetradecanoyl-[acp] + CO2 + Acyl-carrier protein (R04726, EC 2.3.1.179, 2.3.1.41). Catalysed by 3-oxoacyl-[acyl-carrier-protein] synthase I: ON006_02860, ON006_14190, ON006_14205, ON006_14230; 3-oxoacyl-[acyl-carrier-protein] synthase II: fabF.
22. 3-Oxotetradecanoyl-[acp] <=> (3R)-3-Hydroxytetradecanoyl-[acyl-carrier protein]. (3R)-3-Hydroxytetradecanoyl-[acyl-carrier protein] + NADP+ <=> 3-Oxotetradecanoyl-[acp] + NADPH + H+ (R04566, EC 1.1.1.100). Catalysed by 3-oxoacyl-[acyl-carrier protein] reductase: fabG, ON006_20920, ON006_29445.
23. (3R)-3-Hydroxytetradecanoyl-[acyl-carrier protein] <=> trans-Tetradec-2-enoyl-[acp]. (3R)-3-Hydroxytetradecanoyl-[acyl-carrier protein] <=> trans-Tetradec-2-enoyl-[acp] + H2O (R04568, EC 4.2.1.59). Catalysed by 3-hydroxyacyl-[acyl-carrier-protein] dehydratase: ON006_14170; UDP-3-O-[3-hydroxymyristoyl] N-acetylglucosamine deacetylase / 3-hydroxyacyl-[acyl-carrier-protein] dehydratase: ON006_20205.
24. trans-Tetradec-2-enoyl-[acp] <=> Tetradecanoyl-[acp]. Tetradecanoyl-[acp] + NAD+ <=> trans-Tetradec-2-enoyl-[acp] + NADH + H+ (R04966, EC 1.3.1.9). Catalysed by enoyl-[acyl-carrier protein] reductase I: ON006_24230. Alternatively: Tetradecanoyl-[acp] + NADP+ <=> trans-Tetradec-2-enoyl-[acp] + NADPH + H+ (R04967, EC 1.3.1.10). Catalysed by enoyl-[acyl-carrier protein] reductase I: ON006_24230.
25. Tetradecanoyl-[acp] + Malonyl-[acyl-carrier protein] <=> 3-Oxohexadecanoyl-[acp]. Tetradecanoyl-[acp] + Malonyl-[acyl-carrier protein] <=> 3-Oxohexadecanoyl-[acp] + CO2 + Acyl-carrier protein (R04968, EC 2.3.1.179, 2.3.1.41). Catalysed by 3-oxoacyl-[acyl-carrier-protein] synthase I: ON006_02860, ON006_14190, ON006_14205, ON006_14230; 3-oxoacyl-[acyl-carrier-protein] synthase II: fabF.
26. 3-Oxohexadecanoyl-[acp] <=> (3R)-3-Hydroxypalmitoyl-[acyl-carrier protein]. (3R)-3-Hydroxypalmitoyl-[acyl-carrier protein] + NADP+ <=> 3-Oxohexadecanoyl-[acp] + NADPH + H+ (R04543, EC 1.1.1.100). Catalysed by 3-oxoacyl-[acyl-carrier protein] reductase: fabG, ON006_20920, ON006_29445.
27. (3R)-3-Hydroxypalmitoyl-[acyl-carrier protein] <=> trans-Hexadec-2-enoyl-[acp]. (3R)-3-Hydroxypalmitoyl-[acyl-carrier protein] <=> trans-Hexadec-2-enoyl-[acp] + H2O (R04544, EC 4.2.1.59). Catalysed by 3-hydroxyacyl-[acyl-carrier-protein] dehydratase: ON006_14170; UDP-3-O-[3-hydroxymyristoyl] N-acetylglucosamine deacetylase / 3-hydroxyacyl-[acyl-carrier-protein] dehydratase: ON006_20205.
28. trans-Hexadec-2-enoyl-[acp] <=> Hexadecanoyl-[acp]. Hexadecanoyl-[acp] + NAD+ <=> trans-Hexadec-2-enoyl-[acp] + NADH + H+ (R04969, EC 1.3.1.9). Catalysed by enoyl-[acyl-carrier protein] reductase I: ON006_24230. Alternatively: Hexadecanoyl-[acp] + NADP+ <=> trans-Hexadec-2-enoyl-[acp] + NADPH + H+ (R04970, EC 1.3.1.10). Catalysed by enoyl-[acyl-carrier protein] reductase I: ON006_24230.

## Citrate cycle (TCA cycle, Krebs cycle) (module M00009, complete in this genome)
1. Acetyl-CoA + Oxaloacetate <=> Citrate. Citrate + CoA <=> Acetyl-CoA + H2O + Oxaloacetate (R00351, EC 2.3.3.1). Catalysed by citrate synthase: ON006_09395.
2. Citrate <=> Isocitrate. Citrate <=> cis-Aconitate + H2O (R01325, EC 4.2.1.3). Catalysed by aconitate hydratase 2 / 2-methylisocitrate dehydratase: ON006_10760; aconitate hydratase A / 2-methylisocitrate dehydratase: ON006_10755. Then: Isocitrate <=> cis-Aconitate + H2O (R01900, EC 4.2.1.3). Catalysed by aconitate hydratase 2 / 2-methylisocitrate dehydratase: ON006_10760; aconitate hydratase A / 2-methylisocitrate dehydratase: ON006_10755. Alternatively: Citrate <=> Isocitrate (R01324, EC 4.2.1.3). Catalysed by aconitate hydratase 2 / 2-methylisocitrate dehydratase: ON006_10760; aconitate hydratase A / 2-methylisocitrate dehydratase: ON006_10755.
3. Isocitrate <=> 2-Oxoglutarate. Isocitrate + NADP+ <=> Oxalosuccinate + NADPH + H+ (R01899, EC 1.1.1.42). Catalysed by isocitrate dehydrogenase: ON006_24640. Then: Oxalosuccinate <=> 2-Oxoglutarate + CO2 (R00268, EC 1.1.1.42). Catalysed by isocitrate dehydrogenase: ON006_24640. Alternatively: Isocitrate + NADP+ <=> 2-Oxoglutarate + CO2 + NADPH + H+ (R00267, EC 1.1.1.42). Catalysed by isocitrate dehydrogenase: ON006_24640.
4. 2-Oxoglutarate + Enzyme N6-(lipoyl)lysine => [Dihydrolipoyllysine-residue succinyltransferase] S-succinyldihydrolipoyllysine. 2-Oxoglutarate + Thiamin diphosphate <=> 3-Carboxy-1-hydroxypropyl-ThPP + CO2 (R00621, EC 1.2.4.2). Catalysed by 2-oxoglutarate dehydrogenase E1 component: ON006_02620. Then: 3-Carboxy-1-hydroxypropyl-ThPP + Enzyme N6-(lipoyl)lysine <=> [Dihydrolipoyllysine-residue succinyltransferase] S-succinyldihydrolipoyllysine + Thiamin diphosphate (R03316, EC 1.2.4.2). Catalysed by 2-oxoglutarate dehydrogenase E1 component: ON006_02620. Alternatively: 2-Oxoglutarate + Enzyme N6-(lipoyl)lysine <=> [Dihydrolipoyllysine-residue succinyltransferase] S-succinyldihydrolipoyllysine + CO2 (R01700, EC 1.2.4.2). Catalysed by 2-oxoglutarate dehydrogenase E1 component: ON006_02620.
5. [Dihydrolipoyllysine-residue succinyltransferase] S-succinyldihydrolipoyllysine => Succinyl-CoA + Enzyme N6-(dihydrolipoyl)lysine. Succinyl-CoA + Enzyme N6-(dihydrolipoyl)lysine <=> CoA + [Dihydrolipoyllysine-residue succinyltransferase] S-succinyldihydrolipoyllysine (R02570, EC 2.3.1.61). Catalysed by 2-oxoglutarate dehydrogenase E2 component (dihydrolipoamide succinyltransferase): odhB (ON006_02625), ON006_08135.
6. Enzyme N6-(dihydrolipoyl)lysine <=> Enzyme N6-(lipoyl)lysine. Enzyme N6-(dihydrolipoyl)lysine + NAD+ <=> Enzyme N6-(lipoyl)lysine + NADH + H+ (R07618, EC 1.8.1.4). Catalysed by dihydrolipoyl dehydrogenase: lpdA (ON006_26160).
7. Succinyl-CoA <=> Succinate. ATP + Succinate + CoA <=> ADP + Orthophosphate + Succinyl-CoA (R00405, EC 6.2.1.5). Catalysed by succinyl-CoA synthetase alpha subunit: sucD (ON006_30885); succinyl-CoA synthetase beta subunit: sucC (ON006_31865). Alternatively: Succinyl-CoA + Acetate <=> Acetyl-CoA + Succinate (R10343, EC 2.8.3.18). Catalysed by succinyl-CoA:acetate CoA-transferase: ON006_05860.
8. Succinate <=> Fumarate. Quinone + Succinate <=> Hydroquinone + Fumarate (R02164, EC 1.3.5.1). Catalysed by succinate dehydrogenase flavoprotein subunit: ON006_26030; succinate dehydrogenase iron-sulfur subunit: ON006_26040; succinate dehydrogenase cytochrome b subunit: ON006_26025.
9. Fumarate <=> (S)-Malate. (S)-Malate <=> Fumarate + H2O (R01082, EC 4.2.1.2). Catalysed by fumarate hydratase, class II: fumC (ON006_31355).
10. (S)-Malate <=> Oxaloacetate. (S)-Malate + NAD+ <=> Oxaloacetate + NADH + H+ (R00342, EC 1.1.1.37). Catalysed by malate dehydrogenase: mdh (ON006_28950). Alternatively: (S)-Malate + Quinone <=> Oxaloacetate + Hydroquinone (R00361, EC 1.1.5.4). Catalysed by malate dehydrogenase (quinone): ON006_29330.

## Tetrahydrofolate biosynthesis, GTP => THF (module M00126, complete in this genome)
1. GTP <=> Formamidopyrimidine nucleoside triphosphate. GTP + H2O <=> Formamidopyrimidine nucleoside triphosphate (R00428, EC 3.5.4.16). Catalysed by GTP cyclohydrolase IA: folE (ON006_08185).
2. Formamidopyrimidine nucleoside triphosphate <=> 2,5-Diaminopyrimidine nucleoside triphosphate. Formamidopyrimidine nucleoside triphosphate + H2O <=> 2,5-Diaminopyrimidine nucleoside triphosphate + Formate (R05046, EC 3.5.4.16). Catalysed by GTP cyclohydrolase IA: folE.
3. 2,5-Diaminopyrimidine nucleoside triphosphate <=> 2,5-Diamino-6-(5'-triphosphoryl-3',4'-trihydroxy-2'-oxopentyl)-amino-4-oxopyrimidine (R05048, EC 3.5.4.16). Catalysed by GTP cyclohydrolase IA: folE.
4. 2,5-Diamino-6-(5'-triphosphoryl-3',4'-trihydroxy-2'-oxopentyl)-amino-4-oxopyrimidine <=> 7,8-Dihydroneopterin 3'-triphosphate. 7,8-Dihydroneopterin 3'-triphosphate + H2O <=> 2,5-Diamino-6-(5'-triphosphoryl-3',4'-trihydroxy-2'-oxopentyl)-amino-4-oxopyrimidine (R04639, EC 3.5.4.16). Catalysed by GTP cyclohydrolase IA: folE.
5. 7,8-Dihydroneopterin 3'-triphosphate <=> Dihydroneopterin phosphate. Reaction R04638. No gene is listed for this step.
6. Dihydroneopterin phosphate <=> 7,8-Dihydroneopterin. Reaction R04621. No gene is listed for this step.
  Alternative to steps 5-6: 7,8-Dihydroneopterin 3'-triphosphate <=> 7,8-Dihydroneopterin. 7,8-Dihydroneopterin 3'-triphosphate + 3 H2O <=> 7,8-Dihydroneopterin + 3 Orthophosphate (R04620, EC 3.1.3.1). Catalysed by alkaline phosphatase: ON006_11820, ON006_14925.
7. 7,8-Dihydroneopterin <=> 6-(Hydroxymethyl)-7,8-dihydropterin. 7,8-Dihydroneopterin <=> Glycolaldehyde + 6-(Hydroxymethyl)-7,8-dihydropterin (R03504, EC 4.1.2.25). Catalysed by 7,8-dihydroneopterin aldolase/epimerase/oxygenase: folB (ON006_30995).
8. 6-(Hydroxymethyl)-7,8-dihydropterin <=> 6-Hydroxymethyl-7,8-dihydropterin diphosphate. ATP + 6-(Hydroxymethyl)-7,8-dihydropterin <=> AMP + 6-Hydroxymethyl-7,8-dihydropterin diphosphate (R03503, EC 2.7.6.3). Catalysed by 2-amino-4-hydroxy-6-hydroxymethyldihydropteridine diphosphokinase: folK (ON006_23905).
9. From the product of step 7: 6-(Hydroxymethyl)-7,8-dihydropterin <=> Dihydropteroate. 6-(Hydroxymethyl)-7,8-dihydropterin + 4-Aminobenzoate <=> Dihydropteroate + H2O (R03066, EC 2.5.1.15). Catalysed by dihydropteroate synthase: folP (ON006_06860).
10. From the product of step 8: 6-Hydroxymethyl-7,8-dihydropterin diphosphate <=> Dihydropteroate. 6-Hydroxymethyl-7,8-dihydropterin diphosphate + 4-Aminobenzoate <=> Diphosphate + Dihydropteroate (R03067, EC 2.5.1.15). Catalysed by dihydropteroate synthase: folP.
11. Dihydropteroate <=> Dihydrofolate. ATP + Dihydropteroate + L-Glutamate <=> ADP + Orthophosphate + Dihydrofolate (R02237, EC 6.3.2.12, 6.3.2.17). Catalysed by dihydrofolate synthase / folylpolyglutamate synthase: ON006_09830.
12. Dihydrofolate <=> Tetrahydrofolate. Tetrahydrofolate + NAD+ <=> Dihydrofolate + NADH + H+ (R00936, EC 1.5.1.3). Catalysed by dihydrofolate reductase: ON006_19580, ON006_27985. Alternatively: Tetrahydrofolate + NADP+ <=> Dihydrofolate + NADPH + H+ (R00939, EC 1.5.1.3). Catalysed by dihydrofolate reductase: ON006_19580, ON006_27985.

## Pentose phosphate pathway (Pentose phosphate cycle) (module M00004, complete in this genome)
1. beta-D-Glucose 6-phosphate <=> D-Glucono-1,5-lactone 6-phosphate. beta-D-Glucose 6-phosphate + NADP+ <=> D-Glucono-1,5-lactone 6-phosphate + NADPH + H+ (R02736, EC 1.1.1.363, 1.1.1.49). Catalysed by glucose-6-phosphate 1-dehydrogenase: zwf (ON006_00035). Alternatively: beta-D-Glucose 6-phosphate + NAD+ <=> D-Glucono-1,5-lactone 6-phosphate + NADH + H+ (R10907, EC 1.1.1.363). Catalysed by glucose-6-phosphate 1-dehydrogenase: zwf.
2. D-Glucono-1,5-lactone 6-phosphate <=> 6-Phospho-D-gluconate. D-Glucono-1,5-lactone 6-phosphate + H2O <=> 6-Phospho-D-gluconate (R02035, EC 3.1.1.31). Catalysed by 6-phosphogluconolactonase: pgl (ON006_00040); 6-phosphogluconolactonase: ON006_16375, ON006_21200.
3. 6-Phospho-D-gluconate <=> D-Ribulose 5-phosphate. 6-Phospho-D-gluconate + NADP+ <=> D-Ribulose 5-phosphate + CO2 + NADPH + H+ (R01528, EC 1.1.1.44). Catalysed by 6-phosphogluconate dehydrogenase: gndA (ON006_00030). Alternatively: 6-Phospho-D-gluconate + NAD+ <=> D-Ribulose 5-phosphate + CO2 + NADH + H+ (R10221, EC 1.1.1.343). Catalysed by 6-phosphogluconate dehydrogenase: gndA.
4. D-Ribulose 5-phosphate <=> D-Xylulose 5-phosphate (R01529, EC 5.1.3.1). Catalysed by ribulose-phosphate 3-epimerase: rpe (ON006_18040).
5. From the product of step 3: D-Ribulose 5-phosphate <=> D-Ribose 5-phosphate. D-Ribose 5-phosphate <=> D-Ribulose 5-phosphate (R01056, EC 5.3.1.6). Catalysed by ribose 5-phosphate isomerase B: ON006_07085.
6. D-Ribose 5-phosphate + D-Xylulose 5-phosphate <=> Sedoheptulose 7-phosphate + D-Glyceraldehyde 3-phosphate. Sedoheptulose 7-phosphate + D-Glyceraldehyde 3-phosphate <=> D-Ribose 5-phosphate + D-Xylulose 5-phosphate (R01641, EC 2.2.1.1). Catalysed by transketolase: ON006_08415, ON006_08420, ON006_18060, ON006_18080, ON006_30775, ON006_30780.
7. Sedoheptulose 7-phosphate + D-Glyceraldehyde 3-phosphate <=> D-Erythrose 4-phosphate + D-Fructose 6-phosphate (R08575, EC 2.2.1.2). Catalysed by transaldolase: fsa (ON006_18360).
8. D-Erythrose 4-phosphate + D-Xylulose 5-phosphate <=> D-Fructose 6-phosphate + D-Glyceraldehyde 3-phosphate. D-Fructose 6-phosphate + D-Glyceraldehyde 3-phosphate <=> D-Erythrose 4-phosphate + D-Xylulose 5-phosphate (R01067, EC 2.2.1.1). Catalysed by transketolase: ON006_08415, ON006_08420, ON006_18060, ON006_18080, ON006_30775, ON006_30780.
9. D-Fructose 6-phosphate <=> alpha-D-Glucose 6-phosphate. alpha-D-Glucose 6-phosphate <=> D-Fructose 6-phosphate (R13199, EC 5.3.1.9). Catalysed by glucose-6-phosphate isomerase: pgi (ON006_10875).
10. alpha-D-Glucose 6-phosphate <=> beta-D-Glucose 6-phosphate (R02739, EC 5.3.1.9). Catalysed by glucose-6-phosphate isomerase: pgi.

## Valine/isoleucine biosynthesis, pyruvate => valine / 2-oxobutanoate => isoleucine (module M00019, complete in this genome)
1. Pyruvate <=> (S)-2-Acetolactate. (S)-2-Acetolactate + CO2 <=> 2 Pyruvate (R00226, EC 2.2.1.6). Catalysed by acetolactate synthase I/II/III large subunit: ilvB (ON006_24420); acetolactate synthase I/III small subunit: ilvN (ON006_24415).
2. (S)-2-Acetolactate <=> 3-Hydroxy-3-methyl-2-oxobutanoic acid (R05071, EC 1.1.1.86). Catalysed by ketol-acid reductoisomerase: ilvC (ON006_24410).
3. 3-Hydroxy-3-methyl-2-oxobutanoic acid => (R)-2,3-Dihydroxy-3-methylbutanoate. (R)-2,3-Dihydroxy-3-methylbutanoate + NADP+ <=> 3-Hydroxy-3-methyl-2-oxobutanoic acid + NADPH + H+ (R04440, EC 1.1.1.86). Catalysed by ketol-acid reductoisomerase: ilvC.
  Alternative to steps 2-3: (S)-2-Acetolactate => (R)-2,3-Dihydroxy-3-methylbutanoate. (R)-2,3-Dihydroxy-3-methylbutanoate + NADP+ <=> (S)-2-Acetolactate + NADPH + H+ (R04439, EC 1.1.1.86). Catalysed by ketol-acid reductoisomerase: ilvC.
4. (R)-2,3-Dihydroxy-3-methylbutanoate <=> 3-Methyl-2-oxobutanoic acid. (R)-2,3-Dihydroxy-3-methylbutanoate <=> 3-Methyl-2-oxobutanoic acid + H2O (R04441, EC 4.2.1.9). Catalysed by dihydroxy-acid dehydratase: ilvD (ON006_24425).
5. 3-Methyl-2-oxobutanoic acid <=> L-Valine. L-Valine + 2-Oxoglutarate <=> 3-Methyl-2-oxobutanoic acid + L-Glutamate (R01214, EC 2.6.1.42). Catalysed by branched-chain amino acid aminotransferase: ON006_22215.
6. New starting compound: 2-Oxobutanoate <=> (S)-2-Aceto-2-hydroxybutanoate. Pyruvate + 2-Oxobutanoate <=> (S)-2-Aceto-2-hydroxybutanoate + CO2 (R08648, EC 2.2.1.6). Catalysed by acetolactate synthase I/II/III large subunit: ilvB; acetolactate synthase I/III small subunit: ilvN.
7. (S)-2-Aceto-2-hydroxybutanoate <=> (R)-3-Hydroxy-3-methyl-2-oxopentanoate (R05069, EC 1.1.1.86). Catalysed by ketol-acid reductoisomerase: ilvC.
8. (R)-3-Hydroxy-3-methyl-2-oxopentanoate => (R)-2,3-Dihydroxy-3-methylpentanoate. (R)-2,3-Dihydroxy-3-methylpentanoate + NADP+ <=> (R)-3-Hydroxy-3-methyl-2-oxopentanoate + NADPH + H+ (R05068, EC 1.1.1.86). Catalysed by ketol-acid reductoisomerase: ilvC.
9. (R)-2,3-Dihydroxy-3-methylpentanoate <=> (S)-3-Methyl-2-oxopentanoic acid. (R)-2,3-Dihydroxy-3-methylpentanoate <=> (S)-3-Methyl-2-oxopentanoic acid + H2O (R05070, EC 4.2.1.9). Catalysed by dihydroxy-acid dehydratase: ilvD.
10. (S)-3-Methyl-2-oxopentanoic acid <=> L-Isoleucine. L-Isoleucine + 2-Oxoglutarate <=> (S)-3-Methyl-2-oxopentanoic acid + L-Glutamate (R02199, EC 2.6.1.42). Catalysed by branched-chain amino acid aminotransferase: ON006_22215.

## De novo purine biosynthesis, PRPP + glutamine => IMP (module M00048, complete in this genome)
1. 5-Phospho-alpha-D-ribose 1-diphosphate + L-Glutamine <=> 5-Phosphoribosylamine. 5-Phosphoribosylamine + Diphosphate + L-Glutamate <=> L-Glutamine + 5-Phospho-alpha-D-ribose 1-diphosphate + H2O (R01072, EC 2.4.2.14). Catalysed by amidophosphoribosyltransferase: ON006_26505.
2. 5-Phosphoribosylamine <=> 5'-Phosphoribosylglycinamide. ATP + 5-Phosphoribosylamine + Glycine <=> ADP + Orthophosphate + 5'-Phosphoribosylglycinamide (R04144, EC 6.3.4.13). Catalysed by phosphoribosylamine---glycine ligase: purD (ON006_23695).
3. 5'-Phosphoribosylglycinamide <=> 5'-Phosphoribosyl-N-formylglycinamide. 10-Formyltetrahydrofolate + 5'-Phosphoribosylglycinamide <=> Tetrahydrofolate + 5'-Phosphoribosyl-N-formylglycinamide (R04325, EC 2.1.2.2). Catalysed by phosphoribosylglycinamide formyltransferase 1: ON006_16625.
4. 5'-Phosphoribosyl-N-formylglycinamide <=> 2-(Formamido)-N1-(5'-phosphoribosyl)acetamidine. ATP + 5'-Phosphoribosyl-N-formylglycinamide + L-Glutamine + H2O <=> ADP + Orthophosphate + 2-(Formamido)-N1-(5'-phosphoribosyl)acetamidine + L-Glutamate (R04463, EC 6.3.5.3). Catalysed by phosphoribosylformylglycinamidine synthase: purL (ON006_06355).
5. 2-(Formamido)-N1-(5'-phosphoribosyl)acetamidine <=> Aminoimidazole ribotide. ATP + 2-(Formamido)-N1-(5'-phosphoribosyl)acetamidine <=> ADP + Orthophosphate + Aminoimidazole ribotide (R04208, EC 6.3.3.1). Catalysed by phosphoribosylformylglycinamidine cyclo-ligase: ON006_27180.
6. Aminoimidazole ribotide <=> 5-Carboxyamino-1-(5-phospho-D-ribosyl)imidazole. ATP + Aminoimidazole ribotide + HCO3- <=> ADP + Orthophosphate + 5-Carboxyamino-1-(5-phospho-D-ribosyl)imidazole (R07404, EC 6.3.4.18). Catalysed by 5-(carboxyamino)imidazole ribonucleotide synthase: ON006_02685.
7. 5-Carboxyamino-1-(5-phospho-D-ribosyl)imidazole <=> 1-(5-Phospho-D-ribosyl)-5-amino-4-imidazolecarboxylate (R07405, EC 5.4.99.18). Catalysed by 5-(carboxyamino)imidazole ribonucleotide mutase: purE (ON006_02680).
8. 1-(5-Phospho-D-ribosyl)-5-amino-4-imidazolecarboxylate <=> 1-(5'-Phosphoribosyl)-5-amino-4-(N-succinocarboxamide)-imidazole. ATP + 1-(5-Phospho-D-ribosyl)-5-amino-4-imidazolecarboxylate + L-Aspartate <=> ADP + Orthophosphate + 1-(5'-Phosphoribosyl)-5-amino-4-(N-succinocarboxamide)-imidazole (R04591, EC 6.3.2.6). Catalysed by phosphoribosylaminoimidazole-succinocarboxamide synthase: ON006_14815.
9. 1-(5'-Phosphoribosyl)-5-amino-4-(N-succinocarboxamide)-imidazole <=> 1-(5'-Phosphoribosyl)-5-amino-4-imidazolecarboxamide. 1-(5'-Phosphoribosyl)-5-amino-4-(N-succinocarboxamide)-imidazole <=> Fumarate + 1-(5'-Phosphoribosyl)-5-amino-4-imidazolecarboxamide (R04559, EC 4.3.2.2). Catalysed by adenylosuccinate lyase: purB (ON006_24040).
10. 1-(5'-Phosphoribosyl)-5-amino-4-imidazolecarboxamide <=> 1-(5'-Phosphoribosyl)-5-formamido-4-imidazolecarboxamide. 10-Formyltetrahydrofolate + 1-(5'-Phosphoribosyl)-5-amino-4-imidazolecarboxamide <=> Tetrahydrofolate + 1-(5'-Phosphoribosyl)-5-formamido-4-imidazolecarboxamide (R04560, EC 2.1.2.3). Catalysed by phosphoribosylaminoimidazolecarboxamide formyltransferase / IMP cyclohydrolase: purH (ON006_20915).
11. 1-(5'-Phosphoribosyl)-5-formamido-4-imidazolecarboxamide <=> IMP. IMP + H2O <=> 1-(5'-Phosphoribosyl)-5-formamido-4-imidazolecarboxamide (R01127, EC 3.5.4.10). Catalysed by phosphoribosylaminoimidazolecarboxamide formyltransferase / IMP cyclohydrolase: purH.

## Heme biosynthesis, plants and bacteria, glutamate => heme (module M00121, complete in this genome)
1. L-Glutamate <=> L-Glutamyl-tRNA(Glu). tRNA(Glu) + L-Glutamate + ATP <=> L-Glutamyl-tRNA(Glu) + Diphosphate + AMP (R05578, EC 6.1.1.17). Catalysed by glutamyl-tRNA synthetase: gltX (ON006_28020).
2. L-Glutamyl-tRNA(Glu) <=> (S)-4-Amino-5-oxopentanoate. L-Glutamyl-tRNA(Glu) + NADPH + H+ <=> (S)-4-Amino-5-oxopentanoate + tRNA(Glu) + NADP+ (R04109, EC 1.2.1.70). Catalysed by glutamyl-tRNA reductase: hemA (ON006_05055), hemA (ON006_16660).
3. (S)-4-Amino-5-oxopentanoate <=> 5-Aminolevulinate. 5-Aminolevulinate <=> (S)-4-Amino-5-oxopentanoate (R02272, EC 5.4.3.8). Catalysed by glutamate-1-semialdehyde 2,1-aminomutase: hemL (ON006_10435).
4. 5-Aminolevulinate <=> Porphobilinogen. 2 5-Aminolevulinate <=> Porphobilinogen + 2 H2O (R00036, EC 4.2.1.24). Catalysed by porphobilinogen synthase: hemB (ON006_24245).
5. Porphobilinogen <=> Hydroxymethylbilane. 4 Porphobilinogen + H2O <=> Hydroxymethylbilane + 4 Ammonia (R00084, EC 2.5.1.61). Catalysed by hydroxymethylbilane synthase: hemC (ON006_22075).
6. Hydroxymethylbilane <=> Uroporphyrinogen III. Hydroxymethylbilane <=> Uroporphyrinogen III + H2O (R03165, EC 4.2.1.75). Catalysed by uroporphyrinogen-III synthase: ON006_30875.
7. Uroporphyrinogen III <=> Coproporphyrinogen III. Uroporphyrinogen III <=> Coproporphyrinogen III + 4 CO2 (R03197, EC 4.1.1.37). Catalysed by uroporphyrinogen decarboxylase: hemE (ON006_22895).
8. Coproporphyrinogen III <=> Protoporphyrinogen IX. Coproporphyrinogen III + Oxygen <=> Protoporphyrinogen IX + 2 CO2 + 2 H2O (R03220, EC 1.3.3.3). Catalysed by coproporphyrinogen III oxidase: hemF (ON006_16060). Alternatively: Coproporphyrinogen III + 2 S-Adenosyl-L-methionine <=> Protoporphyrinogen IX + 2 CO2 + 2 L-Methionine + 2 5'-Deoxyadenosine (R06895, EC 1.3.98.3). Catalysed by oxygen-independent coproporphyrinogen III oxidase: hemN (ON006_08940).
9. Protoporphyrinogen IX <=> Protoporphyrin. Protoporphyrinogen IX + 3 Acceptor <=> Protoporphyrin + 3 Reduced acceptor (R12605, EC 1.3.99.-). Catalysed by protoporphyrinogen IX oxidase: ON006_24815.
10. Protoporphyrin <=> Heme. Protoporphyrin + Fe2+ <=> Heme + 2 H+ (R00310, EC 4.98.1.1). Catalysed by protoporphyrin/coproporphyrin ferrochelatase: hemH (ON006_28750).

## Histidine biosynthesis, PRPP => histidine (module M00026, complete in this genome)
1. 5-Phospho-alpha-D-ribose 1-diphosphate <=> 1-(5-Phospho-D-ribosyl)-ATP. 1-(5-Phospho-D-ribosyl)-ATP + Diphosphate <=> ATP + 5-Phospho-alpha-D-ribose 1-diphosphate (R01071, EC 2.4.2.17). Catalysed by ATP phosphoribosyltransferase: hisG (ON006_10410).
2. 1-(5-Phospho-D-ribosyl)-ATP <=> Phosphoribosyl-AMP. 1-(5-Phospho-D-ribosyl)-ATP + H2O <=> Phosphoribosyl-AMP + Diphosphate (R04035, EC 3.6.1.31). Catalysed by phosphoribosyl-AMP cyclohydrolase / phosphoribosyl-ATP pyrophosphohydrolase: hisIE (ON006_27910).
3. Phosphoribosyl-AMP <=> 5-(5-Phospho-D-ribosylaminoformimino)-1-(5-phosphoribosyl)-imidazole-4-carboxamide. Phosphoribosyl-AMP + H2O <=> 5-(5-Phospho-D-ribosylaminoformimino)-1-(5-phosphoribosyl)-imidazole-4-carboxamide (R04037, EC 3.5.4.19). Catalysed by phosphoribosyl-AMP cyclohydrolase / phosphoribosyl-ATP pyrophosphohydrolase: hisIE.
4. 5-(5-Phospho-D-ribosylaminoformimino)-1-(5-phosphoribosyl)-imidazole-4-carboxamide <=> N-(5'-Phospho-D-1'-ribulosylformimino)-5-amino-1-(5''-phospho-D-ribosyl)-4-imidazolecarboxamide (R04640, EC 5.3.1.16). Catalysed by phosphoribosylformimino-5-aminoimidazole carboxamide ribotide isomerase: hisA (ON006_27900).
5. N-(5'-Phospho-D-1'-ribulosylformimino)-5-amino-1-(5''-phospho-D-ribosyl)-4-imidazolecarboxamide <=> D-erythro-1-(Imidazol-4-yl)glycerol 3-phosphate. N-(5'-Phospho-D-1'-ribulosylformimino)-5-amino-1-(5''-phospho-D-ribosyl)-4-imidazolecarboxamide + L-Glutamine <=> D-erythro-1-(Imidazol-4-yl)glycerol 3-phosphate + 1-(5'-Phosphoribosyl)-5-amino-4-imidazolecarboxamide + L-Glutamate (R04558, EC 4.3.2.10). Catalysed by imidazole glycerol-phosphate synthase subunit HisF: hisF (ON006_27905); imidazole glycerol-phosphate synthase subunit HisH: hisH (ON006_27895).
6. D-erythro-1-(Imidazol-4-yl)glycerol 3-phosphate <=> 3-(Imidazol-4-yl)-2-oxopropyl phosphate. D-erythro-1-(Imidazol-4-yl)glycerol 3-phosphate <=> 3-(Imidazol-4-yl)-2-oxopropyl phosphate + H2O (R03457, EC 4.2.1.19). Catalysed by imidazoleglycerol-phosphate dehydratase / histidinol-phosphatase: hisB (ON006_30815).
7. 3-(Imidazol-4-yl)-2-oxopropyl phosphate <=> L-Histidinol phosphate. L-Histidinol phosphate + 2-Oxoglutarate <=> 3-(Imidazol-4-yl)-2-oxopropyl phosphate + L-Glutamate (R03243, EC 2.6.1.9). Catalysed by histidinol-phosphate aminotransferase: ON006_07560, hisC (ON006_10390), ON006_17430.
8. L-Histidinol phosphate <=> L-Histidinol. L-Histidinol phosphate + H2O <=> L-Histidinol + Orthophosphate (R03013, EC 3.1.3.15). Catalysed by imidazoleglycerol-phosphate dehydratase / histidinol-phosphatase: hisB.
9. L-Histidinol <=> L-Histidinal. L-Histidinol + NAD+ <=> L-Histidinal + NADH + H+ (R03012, EC 1.1.1.23). Catalysed by histidinol dehydrogenase: hisD (ON006_10405).
10. L-Histidinal <=> L-Histidine. L-Histidinal + H2O + NAD+ <=> L-Histidine + NADH + H+ (R01163, EC 1.1.1.23). Catalysed by histidinol dehydrogenase: hisD.

## Glycolysis (Embden-Meyerhof pathway), glucose => pyruvate (module M00001, complete in this genome)
1. alpha-D-Glucose <=> alpha-D-Glucose 6-phosphate. ATP + alpha-D-Glucose <=> ADP + alpha-D-Glucose 6-phosphate (R01786, EC 2.7.1.2). Catalysed by glucokinase: ON006_25975, ON006_28290.
